Glutathione metabolism in Escherichia coli KTE138
Subsystem of AGORA2 Escherichia coli KTE138, a genome-scale metabolic model of Escherichia coli KTE138, version 2.01. It holds 12 reactions and 24 genes.

1. Alanyl Aminopeptidase (Cys-Gly), EC 3.4.11.1, 3.4.11.2, 3.4.11.23, 3.4.13.-, 3.4.13.18
   L-cysteinylglycine + H2O -> L-cysteine + Glycine  (cytosol)
   Genes: (WK1_RS20870 or WP_001018194.1) or WK1_RS00640 or WK1_RS09980 or WK1_RS17200 or WK1_RS20445 or WK1_RS17720 or (WP_000133582.1 or WK1_RS09250) or (WK1_RS00465 or WK1_RS17720)
   Rhea 28786; KEGG R00899; MetaNetX MNXR95828

2. Gamma-Glutamylcysteine Synthetase, EC 6.3.2.2
   ATP + L-cysteine + L-glutamate -> ADP + gamma-L-Glutamyl-L-cysteine + H+ + phosphate  (cytosol)
   Genes: WK1_RS08590 or WP_000611802.1 or WP_001130622.1
   Rhea 13288; KEGG R00894; MetaNetX MNXR100074

3. Glutathione Synthetase, EC 6.3.2.3
   ATP + gamma-L-Glutamyl-L-cysteine + Glycine -> ADP + Reduced glutathione + H+ + phosphate  (cytosol)
   Genes: WP_000593273.1 or WK1_RS07115
   Rhea 13560; KEGG R00497; MetaNetX MNXR100450

4. Glutathione: 15-HPETE oxidoreductase
   15(S)-HPETE(1-) + 2 Reduced glutathione <-> Oxidized glutathione + H2O + (15S)-15-Hydroxy-5,8,11-cis-13-trans-eicosatetraenoate  (cytosol)
   Genes: WP_001154187.1 or WK1_RS13110

5. glutathione disulfide reductase, EC 1.8.1.7
   2 Reduced glutathione + NADP+ <-> Oxidized glutathione + H+ + NADPH  (cytosol)
   Genes: WP_000160808.1 or WK1_RS04435
   MetaNetX MNXR2826

6. Glutathione Peroxidase, EC 1.11.1.9
   2 Reduced glutathione + Hydrogen peroxide -> Oxidized glutathione + 2 H2O  (cytosol)
   Genes: (WP_001154187.1 or WK1_RS13110) or (WK1_RS13110 or WP_001154187.1)
   MetaNetX MNXR2828

7. Glutathione:poly(4-glutamyl-cysteinyl)glycine 4-glutamylcysteinyltransferase
   (gamma-Glutamylcysteine)n-glycine + Reduced glutathione <-> [Glu(-Cys)]n+1-Gly + Glycine  (cytosol)
   Genes: WP_000595073.1

8. 5-Oxoproline Amidohydrolase (ATP-Hydrolysing) (Ir), EC 3.5.2.9
   5-oxoprolinate + ATP + 2 H2O -> ADP + L-glutamate + H+ + phosphate  (cytosol)
   Genes: WP_000105559.1 or WK1_RS07160
   MetaNetX MNXR33124

9. (5-Glutamyl)-peptide:amino-acid 5-glutamyltransferase, EC 2.3.2.2
   L-3-Cyanoalanine + L-glutamate + H+ <-> gamma-Glutamyl-beta-cyanoalanine + H2O  (cytosol)
   Genes: WK1_RS04735
   MetaNetX MNXR74185

10. (5-Glutamyl)-peptide:amino-acid 5-glutamyltransferase, EC 2.3.2.2
   L-3-Cyanoalanine + L-glutamate + 2 H+ -> gamma-Glutamyl-3-aminopropiononitrile + CO2 + H2O  (cytosol)
   Genes: WK1_RS04735
   MetaNetX MNXR79647

11. Gamma-glutamyltransferase, EC 2.3.2.2
   L-cysteinylglycine + L-glutamate -> Reduced glutathione + H2O  (cytosol)
   Genes: WK1_RS04735
   MetaNetX MNXR31648

12. trypanothione:hydroperoxide oxidoreductase
   N1,N8-Bis(glutathionyl)spermidine + Hydroperoxide <-> H2O + ROH + Trypanothione disulfide  (cytosol)
   Genes: WP_001068682.1